Lactobacillus reuteri strain KLR2001 (Tjmoutinho/Lactobacillus): Limonene and pinene degradation
Organism: Limosilactobacillus reuteri
3 reactions and 2 genes.
The model file names no subsystems; reactions are grouped by the subsystem or pathway that their identifiers have in BiGG, VMH, KEGG or MetaCyc, so a group may be only a fragment of its pathway.

1. trans-2-Methyl-5-isopropylhexa-2,5-dienal dehydrogenase (rxn04271_c), EC 1.2.1.-
   H2O + NAD + trans-2-Methyl-5-isopropylhexa-2,5-dienal <=> NADH + 2 H+ + trans-2-Methyl-5-isopropylhexa-2,5-dienoic acid  (cytosol)
   Genes: 1598_._293_._peg_._463

2. cis-2-Methyl-5-isopropylhexa-2,5-dienal dehydrogenase (rxn04270_c), EC 1.2.1.-
   H2O + NAD + cis-2-Methyl-5-isopropylhexa-2,5-dienal <=> NADH + 2 H+ + cis-2-Methyl-5-isopropylhexa-2,5-dienoic acid  (cytosol)
   Genes: 1598_._293_._peg_._463

3. rxn04238 (rxn04238_c), EC 3.7.1.-
   H2O + 4-Isopropenyl-2-oxy-cyclohexanecarboxyl-CoA <=> H+ + 3-Isopropenylpimelyl-CoA  (cytosol)
   Genes: 1598_._293_._peg_._2155